Butanoate metabolism in an organism or community that the file does not name
Subsystem of S46_minglc_871_04-11-2021 (andreas-wagner-uzh/community-assembly-2022), a genome-scale metabolic model of an organism or community that the file does not name. It holds 3 reactions.
The model file names no subsystems; reactions are grouped by the subsystem or pathway that their identifiers have in BiGG, VMH, KEGG or MetaCyc, so a group may be only a fragment of its pathway.

1. (R)-Acetoin:NAD+ oxidoreductase
   NAD + (-)-acetoin <=> NADH + H+ + DTYL  (cytosol)

2. (S,S)-Butane-2,3-diol:NAD+ oxidoreductase
   NADH + H+ + ACTN => NAD + (S,S)-2,3-Butanediol  (cytosol)

3. (S,S)-Butane-2,3-diol:NAD+ oxidoreductase
   NAD + (S,S)-2,3-Butanediol <=> NADH + H+ + ACTN  (cytosol)